One subsystem of 4359 (SBRG/Pseudomonas_putida_GEMs), a genome-scale metabolic model of an organism or community that the file does not name: 3 reactions and 4 genes.
The model file names no subsystems; reactions are grouped by the subsystem or pathway that their identifiers have in BiGG, VMH, KEGG or MetaCyc, so a group may be only a fragment of its pathway.

1. cellulose synthase UDP forming, EC 2.4.1.12
   H2O [cytosol] + 4 UDPglucose [cytosol] -> Cellulose (n=4 repeating units) [compartment p] + 4 H+ [cytosol] + 4 UDP [cytosol]
   Genes: 12633_02138 or 12633_02140

2. Endo 1 4 D glucanase cellolose, EC 3.2.1.4
   Cellulose (n=4 repeating units) + H2O -> 2 Cellobiose  (compartment p)
   Genes: bcsZ [PP_2637]

3. beta glucosidase periplasmic, EC 3.2.1.21
   Cellobiose + H2O -> 2 D-Glucose  (compartment p)
   Genes: PP_1403

Subsystem: Cell Envelope Biosynthesis, Cellulose Metabolism